One subsystem of 1496.16375.PATRIC.KEGGprot.bhi (csbl/cdifficile_diet_interactions), a genome-scale metabolic model of an organism or community that the file does not name: 17 reactions and 26 genes.
The model file names no subsystems; reactions are grouped by the subsystem or pathway that their identifiers have in BiGG, VMH, KEGG or MetaCyc, so a group may be only a fragment of its pathway.
Identifiers like cdc:CD196_2357 are KEGG genes, often of other species, which seem to stand in for this genome's matching genes.

1. Protein-N(pai)-phosphohistidine:sugar N(pai)-phosphotransferase, EC 2.7.1.69
   N-Acetylmuramate + Protein N-pros-phosphohistidine ⇌ Protein histidine + 2-acetamido-3-O-[(1R)-1-carboxylatoethyl]-2-deoxy-6-O-phosphonato-beta-D-glucopyranose  (cytosol)
   Genes: cdc:CD196_2357 or pdc:CDIF630_03341 or cdf:CD630_31030 or cdf:CD630_30270

2. Protein-N(pai)-phosphohistidine:sugar N(pai)-phosphotransferase, EC 2.7.1.69
   N-Acetyl-beta-D-glucosamine + Protein N-pros-phosphohistidine ⇌ N-Acetyl-D-glucosamine 6-phosphate + Protein histidine  (cytosol)
   Genes: cdc:CD196_2881

3. N-Acetylmuramate 6-Phosphate Hydro-Lyase (N-Acetyl-D-Glucosamine 6-Phosphate Forming), EC 4.2.1.126
   2-acetamido-3-O-[(1R)-1-carboxylatoethyl]-2-deoxy-6-O-phosphonato-beta-D-glucopyranose + H2O ⇌ D-Lactate + N-Acetyl-D-glucosamine 6-phosphate  (cytosol)
   Genes: cdf:CD630_30460

4. N-Acetyl-D-glucosamine 6-phosphate 2-epimerase, EC 5.1.3.9
   N-Acetyl-D-glucosamine 6-phosphate ⇌ N-Acetylmannosamine 6-phosphate  (cytosol)
   Genes: noe:CLI64_15455 or len:LEP3755_23670 or cdf:CD630_22410

5. N-Acetyl-D-glucosamine-6-phosphate amidohydrolase, EC 3.5.1.25
   H2O + N-Acetyl-D-glucosamine 6-phosphate ⇌ Acetate + D-Glucosamine phosphate  (cytosol)
   Genes: cdf:CD630_34530 or tto:Thethe_02000 or mrub:DEO27_009135 or cdf:CD630_10100

6. Atp:D-Glucosamine 6-Phosphotransferase, EC 2.7.1.1, 2.7.1.8
   GLUM + ATP ⇌ ADP + H+ + D-Glucosamine phosphate  (cytosol)
   Genes: soh:D1869_12900 or palb:EJC50_28960

7. Phosphoglucosamine Mutase, EC 5.4.2.10
   D-Glucosamine phosphate ⇌ D-Glucosamine1-phosphate  (cytosol)
   Genes: cdf:CD630_01190

8. Glucosamine-1-Phosphate N-Acetyltransferase, EC 2.3.1.157
   D-Glucosamine1-phosphate + Acetyl-CoA → CoA + H+ + N-Acetyl-D-glucosamine1-phosphate  (cytosol)
   Genes: cdf:CD630_35150 or frc:KX01_815

9. Udp-N-Acetylglucosamine Diphosphorylase, EC 2.7.7.23
   N-Acetyl-D-glucosamine1-phosphate + UTP ⇌ PPi + UDP-N-acetylglucosamine  (cytosol)
   Genes: cdf:CD630_35150 or frc:KX01_815

10. UDP-N-acetyl-D-glucosamine 2-epimerase, EC 5.1.3.14
   UDP-N-acetylglucosamine ⇌ UDP-N-acetyl-D-mannosamine  (cytosol)
   Genes: cdf:CD630_10330

11. Phosphoenolpyruvate:Udp-N-Acetyl-D-Glucosamine 1-Carboxyvinyl-Transferase, EC 2.5.1.7
   UDP-N-acetylglucosamine + Phosphoenolpyruvate → UDP-N-acetylglucosamine enolpyruvate + Phosphate  (cytosol)
   Genes: pdc:CDIF630_00239 or sox:TM7x_02965

12. UDP-N-acetylmuramate:NADP+ oxidoreductase, EC 1.1.1.158, 1.3.1.98
   NADP + UDP-MurNAc ⇌ NADPH + H+ + UDP-N-acetylglucosamine enolpyruvate  (cytosol)
   Genes: cdf:CD630_34020

13. UDP-N-acetylmuramate:NADP+ oxidoreductase, EC 1.1.1.158, 1.3.1.98
   UDP-MurNAc + NAD ⇌ NADH + H+ + UDP-N-acetylglucosamine enolpyruvate  (cytosol)
   Genes: cdf:CD630_34020

14. Udp-N-Acetylglucosamine Hydro-Lyase (Inverting; Udp-2-Acetamido-2,6-Dideoxy-Beta-L-Arabino-Hexos-4-Ulose-Forming), EC 4.2.1.115
   UDP-N-acetylglucosamine → UDP-2-acetamido-2,6-dideoxy-beta-L-arabino-4-hexulose + H2O  (cytosol)
   Genes: gah:GAH_01467

15. D-Glucosamine-6-Phosphate Aminohydrolase (Ketol Isomerizing), EC 3.5.99.6
   H2O + D-Glucosamine phosphate ⇌ NH3 + 6-O-phosphonato-beta-D-fructofuranose  (cytosol)
   Genes: cdf:CD630_10110

16. chitobiose N-acetylglucosaminohydrolase, EC 3.2.1.52
   Chitobiose + H2O ⇌ 2 N-Acetyl-beta-D-glucosamine  (cytosol)
   Genes: abra:BN85314460

17. N-Acetylneuraminate pyruvate-lyase (N-acetyl-D-mannosamine-forming), EC 4.1.3.3
   5-acetamido-3,5-dideoxy-D-glycero-beta-D-galacto-non-2-ulopyranosonate ⇌ N-Acetyl-D-mannosamine + Pyruvate  (cytosol)
   Genes: cdf:CD630_22400

Genes: cdc:CD196_2881, cdf:CD630_30460, cdc:CD196_2357, pdc:CDIF630_03341, cdf:CD630_31030, cdf:CD630_30270, abra:BN85314460, noe:CLI64_15455, len:LEP3755_23670, cdf:CD630_22410, cdf:CD630_34530, tto:Thethe_02000, mrub:DEO27_009135, cdf:CD630_10100, soh:D1869_12900, palb:EJC50_28960, cdf:CD630_10330, cdf:CD630_35150, frc:KX01_815, cdf:CD630_01190, pdc:CDIF630_00239, sox:TM7x_02965, cdf:CD630_34020, gah:GAH_01467, cdf:CD630_22400, cdf:CD630_10110

Subsystem: Amino sugar and nucleotide sugar metabolism